One subsystem of Path2Models BMID000000141288, a genome-scale metabolic model of Eubacterium eligens (strain ATCC 27750 / VPI C15-48): 8 reactions and 12 genes.
The model assigns no subsystems; reactions are grouped by the KEGG pathway of their KEGG reaction, so a group may be only a fragment of its pathway. Arrows are two-way because the pipeline did not curate directions.

- acetate + L-cysteine zwitterion <-> O-acetyl-L-serine zwitterion + hydrogen sulfide in the intracellular. O3-acetyl-L-serine:hydrogen-sulfide 2-amino-2-carboxyethyltransferase (EC 2.5.1.47, 2.5.1.49, 2.5.1.65, 4.2.99.8), encoded by cysK [EUBELI_00048] or cysK [EUBELI_00752] or MetaCyc_GH1N_48_MONOMER or MetaCyc_GH1N_752_MONOMER.
- CoA + O-acetyl-L-serine zwitterion <-> acetyl-CoA(4-) + L-serine in the intracellular. acetyl-CoA:L-serine O-acetyltransferase (EC 2.3.1.30), encoded by cysE [EUBELI_00489] or MetaCyc_GH1N_489_MONOMER.
- CoA + O-succinyl-L-homoserinate(1-) <-> L-homoserine zwitterion + succinyl-CoA(5-) in the intracellular. Succinyl-CoA:L-homoserine O-succinyltransferase (EC 2.3.1.46), encoded by metA [EUBELI_01200].
- H(+) + AMP + HSO(3)(-) + FAD <-> adenosine 5'-phosphosulfate + FADH2 in the intracellular. AMP,sulfite:acceptor oxidoreductase (adenosine-5'-phosphosulfate-forming) (EC 1.8.99.2), encoded by EUBELI_RS09115 [EUBELI_01895] or EUBELI_RS09120 [EUBELI_01896].
- H(+) + ATP + sulfate <-> diphosphate(3-) + adenosine 5'-phosphosulfate in the intracellular. ATP:sulfate adenylyltransferase (EC 2.7.7.4), encoded by EUBELI_RS09105 [EUBELI_01893] or cysD [EUBELI_01894] or MetaCyc_GH1N_1892_MONOMER or MetaCyc_GH1N_1893_MONOMER.
- H(+) + sulfate + ADP <-> adenosine 5'-phosphosulfate + phosphate in the intracellular. ADP:sulfate adenylyltransferase (EC 2.7.7.5), encoded by EUBELI_RS09105 [EUBELI_01893] or cysD [EUBELI_01894].
- H2O + adenosine 5'-phosphosulfate <-> 2 H(+) + AMP + sulfate in the intracellular. Adenylylsulfate sulfohydrolase (EC 3.6.2.1), encoded by EUBELI_RS09105 [EUBELI_01893] or cysD [EUBELI_01894].
- H(+) + 3'-phosphoadenosine-5'-phosphosulfate + ADP <-> adenosine 5'-phosphosulfate + ATP in the intracellular. ATP:adenylylsulfate 3'-phosphotransferase (EC 2.7.1.25), encoded by MetaCyc_GH1N_1892_MONOMER.

Genes: EUBELI_RS09105, cysD, MetaCyc_GH1N_1892_MONOMER, MetaCyc_GH1N_1893_MONOMER, cysK, MetaCyc_GH1N_48_MONOMER, MetaCyc_GH1N_752_MONOMER, cysE, MetaCyc_GH1N_489_MONOMER, metA, EUBELI_RS09115, EUBELI_RS09120

Subsystem: Sulfur metabolism